AGORA 1.03 Alistipes finegoldii DSM 17242: Pyruvate metabolism
Organism: Alistipes finegoldii DSM 17242
14 reactions and 12 genes.

1. acetate kinase, EC 2.7.2.1, 2.7.2.15
   acetate + ATP <=> Acetyl phosphate + ADP  (cytosol)
   Genes: g.27343.CDS.89

2. phosphotransacetylase, EC 2.3.1.8
   Acetyl-CoA + hydrogenphosphate <=> Acetyl phosphate + Coenzyme A  (cytosol)

3. alcohol dehydrogenase (butanol), EC 1.1.1, 1.1.1.-
   butanol + Nicotinamide adenine dinucleotide <=> Butanal + proton + Nicotinamide adenine dinucleotide - reduced  (cytosol)
   Genes: unknown gene and g.27343.CDS.2518

4. S lactate acetaldehyde lyase formate forming, irreversible
   (S)-lactate => acetaldehyde + Formate  (cytosol)
   Genes: g.27343.CDS.1751

5. Malic Enzyme (NADP), EC 1.1.1.40
   (S)-malate(2-) + Nicotinamide adenine dinucleotide phosphate => carbon dioxide + Nicotinamide adenine dinucleotide phosphate - reduced + pyruvate  (cytosol)
   Genes: g.27343.CDS.2908

6. D-Lactate Dehydrogenase, EC 1.1.1.28
   (R)-lactate + Nicotinamide adenine dinucleotide <=> proton + Nicotinamide adenine dinucleotide - reduced + pyruvate  (cytosol)
   Genes: g.27343.CDS.2982 or g.27343.CDS.2982

7. pyruvate formate lyase, EC 2.3.1.54
   Coenzyme A + pyruvate => Acetyl-CoA + Formate  (cytosol)
   Genes: g.27343.CDS.1520 or g.27343.CDS.1891

8. Pyruvate-flavodoxin oxidoreductase (EC 1.2.7.-)
   Acetyl-CoA + carbon dioxide + Reduced ferredoxin <=> Coenzyme A + Oxidized ferredoxin + proton + pyruvate  (cytosol)
   Genes: g.27343.CDS.266

9. Methylglyoxal Synthase, EC 4.2.3.3
   Dihydroxyacetone phosphate => methylglyoxal + hydrogenphosphate  (cytosol)
   Genes: g.27343.CDS.2870

10. Lactoylglutathione Lyase, EC 4.4.1.5
   Reduced glutathione + methylglyoxal => (R)-S-lactoylglutathionate(1-)  (cytosol)
   Genes: g.27343.CDS.1092

11. Hydroxyacylglutathione Hydrolase, EC 3.1.2.6
   Water + (R)-S-lactoylglutathionate(1-) => Reduced glutathione + proton + (R)-lactate  (cytosol)
   Genes: g.27343.CDS.1356

12. D-Lactate dehydrogenase irreversible
   2 Ferricytochrome c + (R)-lactate => 2 Ferrocytochrome C + 2 proton + pyruvate  (cytosol)
   Genes: g.27343.CDS.2982

13. D-lactate dehydrogenase
   (R)-lactate + Ubiquinone-8 => pyruvate + Ubiquinol-8  (cytosol)
   Genes: g.27343.CDS.2982

14. phosphoenolpyruvate carboxylase, reversible
   proton + Oxaloacetate + hydrogenphosphate <=> carbon dioxide + Water + Phosphoenolpyruvate  (cytosol)
   Genes: g.27343.CDS.1558